palmitoleate biosynthesis II (plants and bacteria) in an organism or community that the file does not name
Subsystem of MAGs_co_5657 (ParkinsonLab/ChickenGIT_modeling), a genome-scale metabolic model of an organism or community that the file does not name. It holds 6 reactions and 1 gene.

reaction | equation | compartment | EC | gene rule | PMID
Dodecanoyl-[acyl-carrier-protein] hydrolase | H2O + Dodecanoyl-ACP -> H+ + ACP + ddca | cytosol | 3.1.2.21 | MAGs_co_5657_fna2_2592_766 | -
fatty-acyl-ACP hydrolase | H2O + Decanoyl-ACP -> H+ + ACP + Decanoate | cytosol | 3.1.2.14 | - | -
fatty-acyl-ACP hydrolase | H2O + Myristoyl-ACP -> H+ + ACP + Myristic acid | cytosol | 3.1.2.14 | - | -
fatty-acyl-ACP hydrolase | H2O + Octanoyl-ACP -> H+ + ACP + octanoate | cytosol | 3.1.2.14 | - | -
fatty-acyl-ACP hydrolase | H2O + Octadecanoyl-ACP -> H+ + ACP + ocdca | cytosol | 3.1.2.14 | - | -
RXN-9548 | H2O + Stearoyl-[acyl-carrier protein] -> H+ + ACP + ocdca | cytosol | 3.1.2.14 | - | -